AGORA2 Salmonella enterica subsp enterica serovar Montevideo str 609460: Tetrahydrobiopterin metabolism
Organism: Salmonella enterica subsp enterica serovar Montevideo str 609460
3 reactions and 2 genes.

reaction | equation | compartment | EC | gene rule | PMID
6, 7-Dihydropteridine Reductase | 6,7-dihydrobiopterin + proton + Nicotinamide adenine dinucleotide - reduced => Nicotinamide adenine dinucleotide + 5,6,7,8-tetrahydrobiopterin | cytosol | 1.5.1.34 | SEEM460_RS38850 | -
GTP Cyclohydrolase I | GTP + Water => 7,8-dihydroneopterin 3-triphosphate(4-) + Formate + proton | cytosol | 3.5.4.16 | 859198.4.49_1.peg | -
NADPH:6, 7-Dihydropteridine Oxidoreductase Ec:1.5.1.34 | 6,7-dihydrobiopterin + proton + Nicotinamide adenine dinucleotide phosphate - reduced => Nicotinamide adenine dinucleotide phosphate + 5,6,7,8-tetrahydrobiopterin | cytosol | - | SEEM460_RS38850 | -

Genes: SEEM460_RS38850, 859198.4.49_1.peg